AGORA2 Staphylococcus aureus subsp aureus CGS00: Drug metabolism
Organism: Staphylococcus aureus subsp aureus CGS00
4 reactions and 3 genes.

- 5-Aminosalicylic Acid (Mesalamine) [extracellular space] + Acetyl-CoA [cytosol] => N-Acetyl-5-Aminosalicylic Acid [extracellular space] + Coenzyme A [cytosol]. 5-aminosalicylic acid acetylation, encoded by 543538.3.812_49.peg.
- O2 [extracellular space] + R788 (Fostamatinib) [extracellular space] => Carbon dioxide [extracellular space] + proton [cytosol] + hydrogenphosphate [cytosol] + R406 [extracellular space]. Glycerone Phosphate Phosphohydrolase (Fostamatinib), encoded by 543538.3.740.peg.
- Gemcitabine + Water + proton => 2,2-Difluorodeoxyuridine + Ammonium in the cytosol. Cytidine Deaminase (Gemcitabine), encoded by 543538.3.203.peg.
- Acetyl-CoA [cytosol] + Isoniazid [extracellular space] <=> N-Acetylisoniazid [extracellular space] + Coenzyme A [cytosol]. 5-aminosalicylic acid acetylation, encoded by 543538.3.812_49.peg.